ecModel_batch (SysBioChalmers/EnzymeConstrained_humanModels): Fatty acid activation (endoplasmic reticular) (part 4 of 4)
Organism: Homo sapiens
656 reactions and 6 genes.

499. (No4) (HMR_2987No4)
   0.0095785 prot_P33121 [extracellular] + pmet_HMR_2987 [endoplasmic reticulum] => (6Z,9Z,12Z,15Z,18Z,21Z)-tetracosahexaenoyl-CoA [endoplasmic reticulum] + AMP [endoplasmic reticulum] + PPi [endoplasmic reticulum]
   Genes: ACSL1

500. (No5) (HMR_2987No5)
   0.0095785 prot_Q9ULC5 [extracellular] + pmet_HMR_2987 [endoplasmic reticulum] => (6Z,9Z,12Z,15Z,18Z,21Z)-tetracosahexaenoyl-CoA [endoplasmic reticulum] + AMP [endoplasmic reticulum] + PPi [endoplasmic reticulum]
   Genes: ACSL5

501. (arm) (arm_HMR_2988)
   (4Z,7Z,10Z,13Z,16Z,19Z)-docosahexaenoyl-CoA + AMP + PPi => pmet_HMR_2988  (endoplasmic reticulum)
   Genes: ACSL4 or ACSL3 or SLC27A2 or ACSL1 or ACSL5

502. (No1) (HMR_2988No1)
   0.00023148 prot_O60488 [extracellular] + pmet_HMR_2988 [endoplasmic reticulum] => ATP [endoplasmic reticulum] + CoA [endoplasmic reticulum] + DHA [endoplasmic reticulum]
   Genes: ACSL4

503. (reversible) (arm) (arm_HMR_2988_REV)
   ATP + CoA + DHA => pmet_HMR_2988_REV  (endoplasmic reticulum)
   Genes: ACSL4 or ACSL3 or SLC27A2 or ACSL1 or ACSL5

504. (reversible) (No1) (HMR_2988_REVNo1)
   0.0095785 prot_O60488 [extracellular] + pmet_HMR_2988_REV [endoplasmic reticulum] => (4Z,7Z,10Z,13Z,16Z,19Z)-docosahexaenoyl-CoA [endoplasmic reticulum] + AMP [endoplasmic reticulum] + PPi [endoplasmic reticulum]
   Genes: ACSL4

505. (reversible) (No2) (HMR_2988_REVNo2)
   0.0095785 prot_O95573 [extracellular] + pmet_HMR_2988_REV [endoplasmic reticulum] => (4Z,7Z,10Z,13Z,16Z,19Z)-docosahexaenoyl-CoA [endoplasmic reticulum] + AMP [endoplasmic reticulum] + PPi [endoplasmic reticulum]
   Genes: ACSL3

506. (reversible) (No3) (HMR_2988_REVNo3)
   0.0095785 prot_O14975 [extracellular] + pmet_HMR_2988_REV [endoplasmic reticulum] => (4Z,7Z,10Z,13Z,16Z,19Z)-docosahexaenoyl-CoA [endoplasmic reticulum] + AMP [endoplasmic reticulum] + PPi [endoplasmic reticulum]
   Genes: SLC27A2

507. (reversible) (No4) (HMR_2988_REVNo4)
   0.0095785 prot_P33121 [extracellular] + pmet_HMR_2988_REV [endoplasmic reticulum] => (4Z,7Z,10Z,13Z,16Z,19Z)-docosahexaenoyl-CoA [endoplasmic reticulum] + AMP [endoplasmic reticulum] + PPi [endoplasmic reticulum]
   Genes: ACSL1

508. (reversible) (No5) (HMR_2988_REVNo5)
   0.0095785 prot_Q9ULC5 [extracellular] + pmet_HMR_2988_REV [endoplasmic reticulum] => (4Z,7Z,10Z,13Z,16Z,19Z)-docosahexaenoyl-CoA [endoplasmic reticulum] + AMP [endoplasmic reticulum] + PPi [endoplasmic reticulum]
   Genes: ACSL5

509. (No2) (HMR_2988No2)
   0.00023148 prot_O95573 [extracellular] + pmet_HMR_2988 [endoplasmic reticulum] => ATP [endoplasmic reticulum] + CoA [endoplasmic reticulum] + DHA [endoplasmic reticulum]
   Genes: ACSL3

510. (No3) (HMR_2988No3)
   0.00023148 prot_O14975 [extracellular] + pmet_HMR_2988 [endoplasmic reticulum] => ATP [endoplasmic reticulum] + CoA [endoplasmic reticulum] + DHA [endoplasmic reticulum]
   Genes: SLC27A2

511. (No4) (HMR_2988No4)
   0.00023148 prot_P33121 [extracellular] + pmet_HMR_2988 [endoplasmic reticulum] => ATP [endoplasmic reticulum] + CoA [endoplasmic reticulum] + DHA [endoplasmic reticulum]
   Genes: ACSL1

512. (No5) (HMR_2988No5)
   0.00023148 prot_Q9ULC5 [extracellular] + pmet_HMR_2988 [endoplasmic reticulum] => ATP [endoplasmic reticulum] + CoA [endoplasmic reticulum] + DHA [endoplasmic reticulum]
   Genes: ACSL5

513. (arm) (arm_HMR_2989)
   (11Z,14Z,17Z)-eicosatrienoic acid + ATP + CoA => pmet_HMR_2989  (endoplasmic reticulum)
   Genes: ACSL4 or ACSL3 or SLC27A2 or ACSL1 or ACSL5

514. (No1) (HMR_2989No1)
   0.0095785 prot_O60488 [extracellular] + pmet_HMR_2989 [endoplasmic reticulum] => (11Z,14Z,17Z)-eicosatrienoyl-CoA [endoplasmic reticulum] + AMP [endoplasmic reticulum] + PPi [endoplasmic reticulum]
   Genes: ACSL4

515. (reversible) (arm) (arm_HMR_2989_REV)
   (11Z,14Z,17Z)-eicosatrienoyl-CoA + AMP + PPi => pmet_HMR_2989_REV  (endoplasmic reticulum)
   Genes: ACSL4 or ACSL3 or SLC27A2 or ACSL1 or ACSL5

516. (reversible) (No1) (HMR_2989_REVNo1)
   0.00023148 prot_O60488 [extracellular] + pmet_HMR_2989_REV [endoplasmic reticulum] => (11Z,14Z,17Z)-eicosatrienoic acid [endoplasmic reticulum] + ATP [endoplasmic reticulum] + CoA [endoplasmic reticulum]
   Genes: ACSL4

517. (reversible) (No2) (HMR_2989_REVNo2)
   0.00023148 prot_O95573 [extracellular] + pmet_HMR_2989_REV [endoplasmic reticulum] => (11Z,14Z,17Z)-eicosatrienoic acid [endoplasmic reticulum] + ATP [endoplasmic reticulum] + CoA [endoplasmic reticulum]
   Genes: ACSL3

518. (reversible) (No3) (HMR_2989_REVNo3)
   0.00023148 prot_O14975 [extracellular] + pmet_HMR_2989_REV [endoplasmic reticulum] => (11Z,14Z,17Z)-eicosatrienoic acid [endoplasmic reticulum] + ATP [endoplasmic reticulum] + CoA [endoplasmic reticulum]
   Genes: SLC27A2

519. (reversible) (No4) (HMR_2989_REVNo4)
   0.00023148 prot_P33121 [extracellular] + pmet_HMR_2989_REV [endoplasmic reticulum] => (11Z,14Z,17Z)-eicosatrienoic acid [endoplasmic reticulum] + ATP [endoplasmic reticulum] + CoA [endoplasmic reticulum]
   Genes: ACSL1

520. (reversible) (No5) (HMR_2989_REVNo5)
   0.00023148 prot_Q9ULC5 [extracellular] + pmet_HMR_2989_REV [endoplasmic reticulum] => (11Z,14Z,17Z)-eicosatrienoic acid [endoplasmic reticulum] + ATP [endoplasmic reticulum] + CoA [endoplasmic reticulum]
   Genes: ACSL5

521. (No2) (HMR_2989No2)
   0.0095785 prot_O95573 [extracellular] + pmet_HMR_2989 [endoplasmic reticulum] => (11Z,14Z,17Z)-eicosatrienoyl-CoA [endoplasmic reticulum] + AMP [endoplasmic reticulum] + PPi [endoplasmic reticulum]
   Genes: ACSL3

522. (No3) (HMR_2989No3)
   0.0095785 prot_O14975 [extracellular] + pmet_HMR_2989 [endoplasmic reticulum] => (11Z,14Z,17Z)-eicosatrienoyl-CoA [endoplasmic reticulum] + AMP [endoplasmic reticulum] + PPi [endoplasmic reticulum]
   Genes: SLC27A2

523. (No4) (HMR_2989No4)
   0.0095785 prot_P33121 [extracellular] + pmet_HMR_2989 [endoplasmic reticulum] => (11Z,14Z,17Z)-eicosatrienoyl-CoA [endoplasmic reticulum] + AMP [endoplasmic reticulum] + PPi [endoplasmic reticulum]
   Genes: ACSL1

524. (No5) (HMR_2989No5)
   0.0095785 prot_Q9ULC5 [extracellular] + pmet_HMR_2989 [endoplasmic reticulum] => (11Z,14Z,17Z)-eicosatrienoyl-CoA [endoplasmic reticulum] + AMP [endoplasmic reticulum] + PPi [endoplasmic reticulum]
   Genes: ACSL5

525. (arm) (arm_HMR_2990)
   13,16,19-docosatrienoic acid + ATP + CoA => pmet_HMR_2990  (endoplasmic reticulum)
   Genes: ACSL4 or ACSL3 or SLC27A2 or ACSL1 or ACSL5

526. (No1) (HMR_2990No1)
   0.0095785 prot_O60488 [extracellular] + pmet_HMR_2990 [endoplasmic reticulum] => 13,16,19-docosatrienoyl-CoA [endoplasmic reticulum] + AMP [endoplasmic reticulum] + PPi [endoplasmic reticulum]
   Genes: ACSL4

527. (reversible) (arm) (arm_HMR_2990_REV)
   13,16,19-docosatrienoyl-CoA + AMP + PPi => pmet_HMR_2990_REV  (endoplasmic reticulum)
   Genes: ACSL4 or ACSL3 or SLC27A2 or ACSL1 or ACSL5

528. (reversible) (No1) (HMR_2990_REVNo1)
   0.00023148 prot_O60488 [extracellular] + pmet_HMR_2990_REV [endoplasmic reticulum] => 13,16,19-docosatrienoic acid [endoplasmic reticulum] + ATP [endoplasmic reticulum] + CoA [endoplasmic reticulum]
   Genes: ACSL4

529. (reversible) (No2) (HMR_2990_REVNo2)
   0.00023148 prot_O95573 [extracellular] + pmet_HMR_2990_REV [endoplasmic reticulum] => 13,16,19-docosatrienoic acid [endoplasmic reticulum] + ATP [endoplasmic reticulum] + CoA [endoplasmic reticulum]
   Genes: ACSL3

530. (reversible) (No3) (HMR_2990_REVNo3)
   0.00023148 prot_O14975 [extracellular] + pmet_HMR_2990_REV [endoplasmic reticulum] => 13,16,19-docosatrienoic acid [endoplasmic reticulum] + ATP [endoplasmic reticulum] + CoA [endoplasmic reticulum]
   Genes: SLC27A2

531. (reversible) (No4) (HMR_2990_REVNo4)
   0.00023148 prot_P33121 [extracellular] + pmet_HMR_2990_REV [endoplasmic reticulum] => 13,16,19-docosatrienoic acid [endoplasmic reticulum] + ATP [endoplasmic reticulum] + CoA [endoplasmic reticulum]
   Genes: ACSL1

532. (reversible) (No5) (HMR_2990_REVNo5)
   0.00023148 prot_Q9ULC5 [extracellular] + pmet_HMR_2990_REV [endoplasmic reticulum] => 13,16,19-docosatrienoic acid [endoplasmic reticulum] + ATP [endoplasmic reticulum] + CoA [endoplasmic reticulum]
   Genes: ACSL5

533. (No2) (HMR_2990No2)
   0.0095785 prot_O95573 [extracellular] + pmet_HMR_2990 [endoplasmic reticulum] => 13,16,19-docosatrienoyl-CoA [endoplasmic reticulum] + AMP [endoplasmic reticulum] + PPi [endoplasmic reticulum]
   Genes: ACSL3

534. (No3) (HMR_2990No3)
   0.0095785 prot_O14975 [extracellular] + pmet_HMR_2990 [endoplasmic reticulum] => 13,16,19-docosatrienoyl-CoA [endoplasmic reticulum] + AMP [endoplasmic reticulum] + PPi [endoplasmic reticulum]
   Genes: SLC27A2

535. (No4) (HMR_2990No4)
   0.0095785 prot_P33121 [extracellular] + pmet_HMR_2990 [endoplasmic reticulum] => 13,16,19-docosatrienoyl-CoA [endoplasmic reticulum] + AMP [endoplasmic reticulum] + PPi [endoplasmic reticulum]
   Genes: ACSL1

536. (No5) (HMR_2990No5)
   0.0095785 prot_Q9ULC5 [extracellular] + pmet_HMR_2990 [endoplasmic reticulum] => 13,16,19-docosatrienoyl-CoA [endoplasmic reticulum] + AMP [endoplasmic reticulum] + PPi [endoplasmic reticulum]
   Genes: ACSL5

537. (arm) (arm_HMR_2991)
   AMP + linoleoyl-CoA + PPi => pmet_HMR_2991  (endoplasmic reticulum)
   Genes: ACSL4 or ACSL3 or SLC27A2 or ACSL1 or ACSL5

538. (No1) (HMR_2991No1)
   0.00023148 prot_O60488 [extracellular] + pmet_HMR_2991 [endoplasmic reticulum] => ATP [endoplasmic reticulum] + CoA [endoplasmic reticulum] + linoleate [endoplasmic reticulum]
   Genes: ACSL4

539. (reversible) (arm) (arm_HMR_2991_REV)
   ATP + CoA + linoleate => pmet_HMR_2991_REV  (endoplasmic reticulum)
   Genes: ACSL4 or ACSL3 or SLC27A2 or ACSL1 or ACSL5

540. (reversible) (No1) (HMR_2991_REVNo1)
   0.0095785 prot_O60488 [extracellular] + pmet_HMR_2991_REV [endoplasmic reticulum] => AMP [endoplasmic reticulum] + linoleoyl-CoA [endoplasmic reticulum] + PPi [endoplasmic reticulum]
   Genes: ACSL4

541. (reversible) (No2) (HMR_2991_REVNo2)
   0.0095785 prot_O95573 [extracellular] + pmet_HMR_2991_REV [endoplasmic reticulum] => AMP [endoplasmic reticulum] + linoleoyl-CoA [endoplasmic reticulum] + PPi [endoplasmic reticulum]
   Genes: ACSL3

542. (reversible) (No3) (HMR_2991_REVNo3)
   0.0095785 prot_O14975 [extracellular] + pmet_HMR_2991_REV [endoplasmic reticulum] => AMP [endoplasmic reticulum] + linoleoyl-CoA [endoplasmic reticulum] + PPi [endoplasmic reticulum]
   Genes: SLC27A2

543. (reversible) (No4) (HMR_2991_REVNo4)
   0.0095785 prot_P33121 [extracellular] + pmet_HMR_2991_REV [endoplasmic reticulum] => AMP [endoplasmic reticulum] + linoleoyl-CoA [endoplasmic reticulum] + PPi [endoplasmic reticulum]
   Genes: ACSL1

544. (reversible) (No5) (HMR_2991_REVNo5)
   0.0095785 prot_Q9ULC5 [extracellular] + pmet_HMR_2991_REV [endoplasmic reticulum] => AMP [endoplasmic reticulum] + linoleoyl-CoA [endoplasmic reticulum] + PPi [endoplasmic reticulum]
   Genes: ACSL5

545. (No2) (HMR_2991No2)
   0.00023148 prot_O95573 [extracellular] + pmet_HMR_2991 [endoplasmic reticulum] => ATP [endoplasmic reticulum] + CoA [endoplasmic reticulum] + linoleate [endoplasmic reticulum]
   Genes: ACSL3

546. (No3) (HMR_2991No3)
   0.00023148 prot_O14975 [extracellular] + pmet_HMR_2991 [endoplasmic reticulum] => ATP [endoplasmic reticulum] + CoA [endoplasmic reticulum] + linoleate [endoplasmic reticulum]
   Genes: SLC27A2

547. (No4) (HMR_2991No4)
   0.00023148 prot_P33121 [extracellular] + pmet_HMR_2991 [endoplasmic reticulum] => ATP [endoplasmic reticulum] + CoA [endoplasmic reticulum] + linoleate [endoplasmic reticulum]
   Genes: ACSL1

548. (No5) (HMR_2991No5)
   0.00023148 prot_Q9ULC5 [extracellular] + pmet_HMR_2991 [endoplasmic reticulum] => ATP [endoplasmic reticulum] + CoA [endoplasmic reticulum] + linoleate [endoplasmic reticulum]
   Genes: ACSL5

549. (arm) (arm_HMR_2992)
   AMP + gamma-linolenoyl-CoA + PPi => pmet_HMR_2992  (endoplasmic reticulum)
   Genes: ACSL4 or ACSL3 or SLC27A2 or ACSL1 or ACSL5

550. (No1) (HMR_2992No1)
   0.00023148 prot_O60488 [extracellular] + pmet_HMR_2992 [endoplasmic reticulum] => ATP [endoplasmic reticulum] + CoA [endoplasmic reticulum] + gamma-linolenate [endoplasmic reticulum]
   Genes: ACSL4

551. (reversible) (arm) (arm_HMR_2992_REV)
   ATP + CoA + gamma-linolenate => pmet_HMR_2992_REV  (endoplasmic reticulum)
   Genes: ACSL4 or ACSL3 or SLC27A2 or ACSL1 or ACSL5

552. (reversible) (No1) (HMR_2992_REVNo1)
   0.0095785 prot_O60488 [extracellular] + pmet_HMR_2992_REV [endoplasmic reticulum] => AMP [endoplasmic reticulum] + gamma-linolenoyl-CoA [endoplasmic reticulum] + PPi [endoplasmic reticulum]
   Genes: ACSL4

553. (reversible) (No2) (HMR_2992_REVNo2)
   0.0095785 prot_O95573 [extracellular] + pmet_HMR_2992_REV [endoplasmic reticulum] => AMP [endoplasmic reticulum] + gamma-linolenoyl-CoA [endoplasmic reticulum] + PPi [endoplasmic reticulum]
   Genes: ACSL3

554. (reversible) (No3) (HMR_2992_REVNo3)
   0.0095785 prot_O14975 [extracellular] + pmet_HMR_2992_REV [endoplasmic reticulum] => AMP [endoplasmic reticulum] + gamma-linolenoyl-CoA [endoplasmic reticulum] + PPi [endoplasmic reticulum]
   Genes: SLC27A2

555. (reversible) (No4) (HMR_2992_REVNo4)
   0.0095785 prot_P33121 [extracellular] + pmet_HMR_2992_REV [endoplasmic reticulum] => AMP [endoplasmic reticulum] + gamma-linolenoyl-CoA [endoplasmic reticulum] + PPi [endoplasmic reticulum]
   Genes: ACSL1

556. (reversible) (No5) (HMR_2992_REVNo5)
   0.0095785 prot_Q9ULC5 [extracellular] + pmet_HMR_2992_REV [endoplasmic reticulum] => AMP [endoplasmic reticulum] + gamma-linolenoyl-CoA [endoplasmic reticulum] + PPi [endoplasmic reticulum]
   Genes: ACSL5

557. (No2) (HMR_2992No2)
   0.00023148 prot_O95573 [extracellular] + pmet_HMR_2992 [endoplasmic reticulum] => ATP [endoplasmic reticulum] + CoA [endoplasmic reticulum] + gamma-linolenate [endoplasmic reticulum]
   Genes: ACSL3

558. (No3) (HMR_2992No3)
   0.00023148 prot_O14975 [extracellular] + pmet_HMR_2992 [endoplasmic reticulum] => ATP [endoplasmic reticulum] + CoA [endoplasmic reticulum] + gamma-linolenate [endoplasmic reticulum]
   Genes: SLC27A2

559. (No4) (HMR_2992No4)
   0.00023148 prot_P33121 [extracellular] + pmet_HMR_2992 [endoplasmic reticulum] => ATP [endoplasmic reticulum] + CoA [endoplasmic reticulum] + gamma-linolenate [endoplasmic reticulum]
   Genes: ACSL1

560. (No5) (HMR_2992No5)
   0.00023148 prot_Q9ULC5 [extracellular] + pmet_HMR_2992 [endoplasmic reticulum] => ATP [endoplasmic reticulum] + CoA [endoplasmic reticulum] + gamma-linolenate [endoplasmic reticulum]
   Genes: ACSL5

561. (arm) (arm_HMR_2994)
   AMP + dihomo-gamma-linolenoyl-CoA + PPi => pmet_HMR_2994  (endoplasmic reticulum)
   Genes: ACSL4 or ACSL3 or SLC27A2 or ACSL1 or ACSL5

562. (No1) (HMR_2994No1)
   0.00023148 prot_O60488 [extracellular] + pmet_HMR_2994 [endoplasmic reticulum] => ATP [endoplasmic reticulum] + CoA [endoplasmic reticulum] + dihomo-gamma-linolenate [endoplasmic reticulum]
   Genes: ACSL4

563. (reversible) (arm) (arm_HMR_2994_REV)
   ATP + CoA + dihomo-gamma-linolenate => pmet_HMR_2994_REV  (endoplasmic reticulum)
   Genes: ACSL4 or ACSL3 or SLC27A2 or ACSL1 or ACSL5

564. (reversible) (No1) (HMR_2994_REVNo1)
   0.0095785 prot_O60488 [extracellular] + pmet_HMR_2994_REV [endoplasmic reticulum] => AMP [endoplasmic reticulum] + dihomo-gamma-linolenoyl-CoA [endoplasmic reticulum] + PPi [endoplasmic reticulum]
   Genes: ACSL4

565. (reversible) (No2) (HMR_2994_REVNo2)
   0.0095785 prot_O95573 [extracellular] + pmet_HMR_2994_REV [endoplasmic reticulum] => AMP [endoplasmic reticulum] + dihomo-gamma-linolenoyl-CoA [endoplasmic reticulum] + PPi [endoplasmic reticulum]
   Genes: ACSL3

566. (reversible) (No3) (HMR_2994_REVNo3)
   0.0095785 prot_O14975 [extracellular] + pmet_HMR_2994_REV [endoplasmic reticulum] => AMP [endoplasmic reticulum] + dihomo-gamma-linolenoyl-CoA [endoplasmic reticulum] + PPi [endoplasmic reticulum]
   Genes: SLC27A2

567. (reversible) (No4) (HMR_2994_REVNo4)
   0.0095785 prot_P33121 [extracellular] + pmet_HMR_2994_REV [endoplasmic reticulum] => AMP [endoplasmic reticulum] + dihomo-gamma-linolenoyl-CoA [endoplasmic reticulum] + PPi [endoplasmic reticulum]
   Genes: ACSL1

568. (reversible) (No5) (HMR_2994_REVNo5)
   0.0095785 prot_Q9ULC5 [extracellular] + pmet_HMR_2994_REV [endoplasmic reticulum] => AMP [endoplasmic reticulum] + dihomo-gamma-linolenoyl-CoA [endoplasmic reticulum] + PPi [endoplasmic reticulum]
   Genes: ACSL5

569. (No2) (HMR_2994No2)
   0.00023148 prot_O95573 [extracellular] + pmet_HMR_2994 [endoplasmic reticulum] => ATP [endoplasmic reticulum] + CoA [endoplasmic reticulum] + dihomo-gamma-linolenate [endoplasmic reticulum]
   Genes: ACSL3

570. (No3) (HMR_2994No3)
   0.00023148 prot_O14975 [extracellular] + pmet_HMR_2994 [endoplasmic reticulum] => ATP [endoplasmic reticulum] + CoA [endoplasmic reticulum] + dihomo-gamma-linolenate [endoplasmic reticulum]
   Genes: SLC27A2

571. (No4) (HMR_2994No4)
   0.00023148 prot_P33121 [extracellular] + pmet_HMR_2994 [endoplasmic reticulum] => ATP [endoplasmic reticulum] + CoA [endoplasmic reticulum] + dihomo-gamma-linolenate [endoplasmic reticulum]
   Genes: ACSL1

572. (No5) (HMR_2994No5)
   0.00023148 prot_Q9ULC5 [extracellular] + pmet_HMR_2994 [endoplasmic reticulum] => ATP [endoplasmic reticulum] + CoA [endoplasmic reticulum] + dihomo-gamma-linolenate [endoplasmic reticulum]
   Genes: ACSL5

573. (arm) (arm_HMR_2996)
   AMP + arachidonyl-CoA + PPi => pmet_HMR_2996  (endoplasmic reticulum)
   Genes: ACSL4 or ACSL3 or SLC27A2 or ACSL1 or ACSL5

574. (No1) (HMR_2996No1)
   0.00023148 prot_O60488 [extracellular] + pmet_HMR_2996 [endoplasmic reticulum] => arachidonate [endoplasmic reticulum] + ATP [endoplasmic reticulum] + CoA [endoplasmic reticulum]
   Genes: ACSL4

575. (reversible) (arm) (arm_HMR_2996_REV)
   arachidonate + ATP + CoA => pmet_HMR_2996_REV  (endoplasmic reticulum)
   Genes: ACSL4 or ACSL3 or SLC27A2 or ACSL1 or ACSL5

576. (reversible) (No1) (HMR_2996_REVNo1)
   0.0095785 prot_O60488 [extracellular] + pmet_HMR_2996_REV [endoplasmic reticulum] => AMP [endoplasmic reticulum] + arachidonyl-CoA [endoplasmic reticulum] + PPi [endoplasmic reticulum]
   Genes: ACSL4

577. (reversible) (No2) (HMR_2996_REVNo2)
   0.0095785 prot_O95573 [extracellular] + pmet_HMR_2996_REV [endoplasmic reticulum] => AMP [endoplasmic reticulum] + arachidonyl-CoA [endoplasmic reticulum] + PPi [endoplasmic reticulum]
   Genes: ACSL3

578. (reversible) (No3) (HMR_2996_REVNo3)
   0.0095785 prot_O14975 [extracellular] + pmet_HMR_2996_REV [endoplasmic reticulum] => AMP [endoplasmic reticulum] + arachidonyl-CoA [endoplasmic reticulum] + PPi [endoplasmic reticulum]
   Genes: SLC27A2

579. (reversible) (No4) (HMR_2996_REVNo4)
   0.0095785 prot_P33121 [extracellular] + pmet_HMR_2996_REV [endoplasmic reticulum] => AMP [endoplasmic reticulum] + arachidonyl-CoA [endoplasmic reticulum] + PPi [endoplasmic reticulum]
   Genes: ACSL1

580. (reversible) (No5) (HMR_2996_REVNo5)
   0.0095785 prot_Q9ULC5 [extracellular] + pmet_HMR_2996_REV [endoplasmic reticulum] => AMP [endoplasmic reticulum] + arachidonyl-CoA [endoplasmic reticulum] + PPi [endoplasmic reticulum]
   Genes: ACSL5

581. (No2) (HMR_2996No2)
   0.00023148 prot_O95573 [extracellular] + pmet_HMR_2996 [endoplasmic reticulum] => arachidonate [endoplasmic reticulum] + ATP [endoplasmic reticulum] + CoA [endoplasmic reticulum]
   Genes: ACSL3

582. (No3) (HMR_2996No3)
   0.00023148 prot_O14975 [extracellular] + pmet_HMR_2996 [endoplasmic reticulum] => arachidonate [endoplasmic reticulum] + ATP [endoplasmic reticulum] + CoA [endoplasmic reticulum]
   Genes: SLC27A2

583. (No4) (HMR_2996No4)
   0.00023148 prot_P33121 [extracellular] + pmet_HMR_2996 [endoplasmic reticulum] => arachidonate [endoplasmic reticulum] + ATP [endoplasmic reticulum] + CoA [endoplasmic reticulum]
   Genes: ACSL1

584. (No5) (HMR_2996No5)
   0.00023148 prot_Q9ULC5 [extracellular] + pmet_HMR_2996 [endoplasmic reticulum] => arachidonate [endoplasmic reticulum] + ATP [endoplasmic reticulum] + CoA [endoplasmic reticulum]
   Genes: ACSL5

585. (arm) (arm_HMR_2998)
   (7Z,10Z,13Z,16Z)-docosatetraenoyl-CoA + AMP + PPi => pmet_HMR_2998  (endoplasmic reticulum)
   Genes: ACSL4 or ACSL3 or SLC27A2 or ACSL1 or ACSL5

586. (No1) (HMR_2998No1)
   0.00023148 prot_O60488 [extracellular] + pmet_HMR_2998 [endoplasmic reticulum] => adrenic acid [endoplasmic reticulum] + ATP [endoplasmic reticulum] + CoA [endoplasmic reticulum]
   Genes: ACSL4

587. (reversible) (arm) (arm_HMR_2998_REV)
   adrenic acid + ATP + CoA => pmet_HMR_2998_REV  (endoplasmic reticulum)
   Genes: ACSL4 or ACSL3 or SLC27A2 or ACSL1 or ACSL5

588. (reversible) (No1) (HMR_2998_REVNo1)
   0.0095785 prot_O60488 [extracellular] + pmet_HMR_2998_REV [endoplasmic reticulum] => (7Z,10Z,13Z,16Z)-docosatetraenoyl-CoA [endoplasmic reticulum] + AMP [endoplasmic reticulum] + PPi [endoplasmic reticulum]
   Genes: ACSL4

589. (reversible) (No2) (HMR_2998_REVNo2)
   0.0095785 prot_O95573 [extracellular] + pmet_HMR_2998_REV [endoplasmic reticulum] => (7Z,10Z,13Z,16Z)-docosatetraenoyl-CoA [endoplasmic reticulum] + AMP [endoplasmic reticulum] + PPi [endoplasmic reticulum]
   Genes: ACSL3

590. (reversible) (No3) (HMR_2998_REVNo3)
   0.0095785 prot_O14975 [extracellular] + pmet_HMR_2998_REV [endoplasmic reticulum] => (7Z,10Z,13Z,16Z)-docosatetraenoyl-CoA [endoplasmic reticulum] + AMP [endoplasmic reticulum] + PPi [endoplasmic reticulum]
   Genes: SLC27A2

591. (reversible) (No4) (HMR_2998_REVNo4)
   0.0095785 prot_P33121 [extracellular] + pmet_HMR_2998_REV [endoplasmic reticulum] => (7Z,10Z,13Z,16Z)-docosatetraenoyl-CoA [endoplasmic reticulum] + AMP [endoplasmic reticulum] + PPi [endoplasmic reticulum]
   Genes: ACSL1

592. (reversible) (No5) (HMR_2998_REVNo5)
   0.0095785 prot_Q9ULC5 [extracellular] + pmet_HMR_2998_REV [endoplasmic reticulum] => (7Z,10Z,13Z,16Z)-docosatetraenoyl-CoA [endoplasmic reticulum] + AMP [endoplasmic reticulum] + PPi [endoplasmic reticulum]
   Genes: ACSL5

593. (No2) (HMR_2998No2)
   0.00023148 prot_O95573 [extracellular] + pmet_HMR_2998 [endoplasmic reticulum] => adrenic acid [endoplasmic reticulum] + ATP [endoplasmic reticulum] + CoA [endoplasmic reticulum]
   Genes: ACSL3

594. (No3) (HMR_2998No3)
   0.00023148 prot_O14975 [extracellular] + pmet_HMR_2998 [endoplasmic reticulum] => adrenic acid [endoplasmic reticulum] + ATP [endoplasmic reticulum] + CoA [endoplasmic reticulum]
   Genes: SLC27A2

595. (No4) (HMR_2998No4)
   0.00023148 prot_P33121 [extracellular] + pmet_HMR_2998 [endoplasmic reticulum] => adrenic acid [endoplasmic reticulum] + ATP [endoplasmic reticulum] + CoA [endoplasmic reticulum]
   Genes: ACSL1

596. (No5) (HMR_2998No5)
   0.00023148 prot_Q9ULC5 [extracellular] + pmet_HMR_2998 [endoplasmic reticulum] => adrenic acid [endoplasmic reticulum] + ATP [endoplasmic reticulum] + CoA [endoplasmic reticulum]
   Genes: ACSL5

597. (arm) (arm_HMR_2999)
   (9Z,12Z,15Z,18Z)-TTA + ATP + CoA => pmet_HMR_2999  (endoplasmic reticulum)
   Genes: ACSL4 or ACSL3 or SLC27A2 or ACSL1 or ACSL5

598. (No1) (HMR_2999No1)
   0.0095785 prot_O60488 [extracellular] + pmet_HMR_2999 [endoplasmic reticulum] => (9Z,12Z,15Z,18Z)-tetracosatetraenoyl-CoA [endoplasmic reticulum] + AMP [endoplasmic reticulum] + PPi [endoplasmic reticulum]
   Genes: ACSL4

599. (reversible) (arm) (arm_HMR_2999_REV)
   (9Z,12Z,15Z,18Z)-tetracosatetraenoyl-CoA + AMP + PPi => pmet_HMR_2999_REV  (endoplasmic reticulum)
   Genes: ACSL4 or ACSL3 or SLC27A2 or ACSL1 or ACSL5

600. (reversible) (No1) (HMR_2999_REVNo1)
   0.00023148 prot_O60488 [extracellular] + pmet_HMR_2999_REV [endoplasmic reticulum] => (9Z,12Z,15Z,18Z)-TTA [endoplasmic reticulum] + ATP [endoplasmic reticulum] + CoA [endoplasmic reticulum]
   Genes: ACSL4

601. (reversible) (No2) (HMR_2999_REVNo2)
   0.00023148 prot_O95573 [extracellular] + pmet_HMR_2999_REV [endoplasmic reticulum] => (9Z,12Z,15Z,18Z)-TTA [endoplasmic reticulum] + ATP [endoplasmic reticulum] + CoA [endoplasmic reticulum]
   Genes: ACSL3

602. (reversible) (No3) (HMR_2999_REVNo3)
   0.00023148 prot_O14975 [extracellular] + pmet_HMR_2999_REV [endoplasmic reticulum] => (9Z,12Z,15Z,18Z)-TTA [endoplasmic reticulum] + ATP [endoplasmic reticulum] + CoA [endoplasmic reticulum]
   Genes: SLC27A2

603. (reversible) (No4) (HMR_2999_REVNo4)
   0.00023148 prot_P33121 [extracellular] + pmet_HMR_2999_REV [endoplasmic reticulum] => (9Z,12Z,15Z,18Z)-TTA [endoplasmic reticulum] + ATP [endoplasmic reticulum] + CoA [endoplasmic reticulum]
   Genes: ACSL1

604. (reversible) (No5) (HMR_2999_REVNo5)
   0.00023148 prot_Q9ULC5 [extracellular] + pmet_HMR_2999_REV [endoplasmic reticulum] => (9Z,12Z,15Z,18Z)-TTA [endoplasmic reticulum] + ATP [endoplasmic reticulum] + CoA [endoplasmic reticulum]
   Genes: ACSL5

605. (No2) (HMR_2999No2)
   0.0095785 prot_O95573 [extracellular] + pmet_HMR_2999 [endoplasmic reticulum] => (9Z,12Z,15Z,18Z)-tetracosatetraenoyl-CoA [endoplasmic reticulum] + AMP [endoplasmic reticulum] + PPi [endoplasmic reticulum]
   Genes: ACSL3

606. (No3) (HMR_2999No3)
   0.0095785 prot_O14975 [extracellular] + pmet_HMR_2999 [endoplasmic reticulum] => (9Z,12Z,15Z,18Z)-tetracosatetraenoyl-CoA [endoplasmic reticulum] + AMP [endoplasmic reticulum] + PPi [endoplasmic reticulum]
   Genes: SLC27A2

607. (No4) (HMR_2999No4)
   0.0095785 prot_P33121 [extracellular] + pmet_HMR_2999 [endoplasmic reticulum] => (9Z,12Z,15Z,18Z)-tetracosatetraenoyl-CoA [endoplasmic reticulum] + AMP [endoplasmic reticulum] + PPi [endoplasmic reticulum]
   Genes: ACSL1

608. (No5) (HMR_2999No5)
   0.0095785 prot_Q9ULC5 [extracellular] + pmet_HMR_2999 [endoplasmic reticulum] => (9Z,12Z,15Z,18Z)-tetracosatetraenoyl-CoA [endoplasmic reticulum] + AMP [endoplasmic reticulum] + PPi [endoplasmic reticulum]
   Genes: ACSL5

609. (arm) (arm_HMR_3000)
   (6Z,9Z,12Z,15Z,18Z)-TPA + ATP + CoA => pmet_HMR_3000  (endoplasmic reticulum)
   Genes: ACSL4 or ACSL3 or SLC27A2 or ACSL1 or ACSL5

610. (No1) (HMR_3000No1)
   0.0095785 prot_O60488 [extracellular] + pmet_HMR_3000 [endoplasmic reticulum] => (6Z,9Z,12Z,15Z,18Z)-tetracosapentaenoyl-CoA [endoplasmic reticulum] + AMP [endoplasmic reticulum] + PPi [endoplasmic reticulum]
   Genes: ACSL4

611. (reversible) (arm) (arm_HMR_3000_REV)
   (6Z,9Z,12Z,15Z,18Z)-tetracosapentaenoyl-CoA + AMP + PPi => pmet_HMR_3000_REV  (endoplasmic reticulum)
   Genes: ACSL4 or ACSL3 or SLC27A2 or ACSL1 or ACSL5

612. (reversible) (No1) (HMR_3000_REVNo1)
   0.00023148 prot_O60488 [extracellular] + pmet_HMR_3000_REV [endoplasmic reticulum] => (6Z,9Z,12Z,15Z,18Z)-TPA [endoplasmic reticulum] + ATP [endoplasmic reticulum] + CoA [endoplasmic reticulum]
   Genes: ACSL4

613. (reversible) (No2) (HMR_3000_REVNo2)
   0.00023148 prot_O95573 [extracellular] + pmet_HMR_3000_REV [endoplasmic reticulum] => (6Z,9Z,12Z,15Z,18Z)-TPA [endoplasmic reticulum] + ATP [endoplasmic reticulum] + CoA [endoplasmic reticulum]
   Genes: ACSL3

614. (reversible) (No3) (HMR_3000_REVNo3)
   0.00023148 prot_O14975 [extracellular] + pmet_HMR_3000_REV [endoplasmic reticulum] => (6Z,9Z,12Z,15Z,18Z)-TPA [endoplasmic reticulum] + ATP [endoplasmic reticulum] + CoA [endoplasmic reticulum]
   Genes: SLC27A2

615. (reversible) (No4) (HMR_3000_REVNo4)
   0.00023148 prot_P33121 [extracellular] + pmet_HMR_3000_REV [endoplasmic reticulum] => (6Z,9Z,12Z,15Z,18Z)-TPA [endoplasmic reticulum] + ATP [endoplasmic reticulum] + CoA [endoplasmic reticulum]
   Genes: ACSL1

616. (reversible) (No5) (HMR_3000_REVNo5)
   0.00023148 prot_Q9ULC5 [extracellular] + pmet_HMR_3000_REV [endoplasmic reticulum] => (6Z,9Z,12Z,15Z,18Z)-TPA [endoplasmic reticulum] + ATP [endoplasmic reticulum] + CoA [endoplasmic reticulum]
   Genes: ACSL5

617. (No2) (HMR_3000No2)
   0.0095785 prot_O95573 [extracellular] + pmet_HMR_3000 [endoplasmic reticulum] => (6Z,9Z,12Z,15Z,18Z)-tetracosapentaenoyl-CoA [endoplasmic reticulum] + AMP [endoplasmic reticulum] + PPi [endoplasmic reticulum]
   Genes: ACSL3

618. (No3) (HMR_3000No3)
   0.0095785 prot_O14975 [extracellular] + pmet_HMR_3000 [endoplasmic reticulum] => (6Z,9Z,12Z,15Z,18Z)-tetracosapentaenoyl-CoA [endoplasmic reticulum] + AMP [endoplasmic reticulum] + PPi [endoplasmic reticulum]
   Genes: SLC27A2

619. (No4) (HMR_3000No4)
   0.0095785 prot_P33121 [extracellular] + pmet_HMR_3000 [endoplasmic reticulum] => (6Z,9Z,12Z,15Z,18Z)-tetracosapentaenoyl-CoA [endoplasmic reticulum] + AMP [endoplasmic reticulum] + PPi [endoplasmic reticulum]
   Genes: ACSL1

620. (No5) (HMR_3000No5)
   0.0095785 prot_Q9ULC5 [extracellular] + pmet_HMR_3000 [endoplasmic reticulum] => (6Z,9Z,12Z,15Z,18Z)-tetracosapentaenoyl-CoA [endoplasmic reticulum] + AMP [endoplasmic reticulum] + PPi [endoplasmic reticulum]
   Genes: ACSL5

621. (arm) (arm_HMR_3001)
   (4Z,7Z,10Z,13Z,16Z)-DPA + ATP + CoA => pmet_HMR_3001  (endoplasmic reticulum)
   Genes: ACSL4 or ACSL3 or SLC27A2 or ACSL1 or ACSL5

622. (No1) (HMR_3001No1)
   0.0095785 prot_O60488 [extracellular] + pmet_HMR_3001 [endoplasmic reticulum] => (4Z,7Z,10Z,13Z,16Z)-docosapentaenoyl-CoA [endoplasmic reticulum] + AMP [endoplasmic reticulum] + PPi [endoplasmic reticulum]
   Genes: ACSL4

623. (reversible) (arm) (arm_HMR_3001_REV)
   (4Z,7Z,10Z,13Z,16Z)-docosapentaenoyl-CoA + AMP + PPi => pmet_HMR_3001_REV  (endoplasmic reticulum)
   Genes: ACSL4 or ACSL3 or SLC27A2 or ACSL1 or ACSL5

624. (reversible) (No1) (HMR_3001_REVNo1)
   0.00023148 prot_O60488 [extracellular] + pmet_HMR_3001_REV [endoplasmic reticulum] => (4Z,7Z,10Z,13Z,16Z)-DPA [endoplasmic reticulum] + ATP [endoplasmic reticulum] + CoA [endoplasmic reticulum]
   Genes: ACSL4

625. (reversible) (No2) (HMR_3001_REVNo2)
   0.00023148 prot_O95573 [extracellular] + pmet_HMR_3001_REV [endoplasmic reticulum] => (4Z,7Z,10Z,13Z,16Z)-DPA [endoplasmic reticulum] + ATP [endoplasmic reticulum] + CoA [endoplasmic reticulum]
   Genes: ACSL3

626. (reversible) (No3) (HMR_3001_REVNo3)
   0.00023148 prot_O14975 [extracellular] + pmet_HMR_3001_REV [endoplasmic reticulum] => (4Z,7Z,10Z,13Z,16Z)-DPA [endoplasmic reticulum] + ATP [endoplasmic reticulum] + CoA [endoplasmic reticulum]
   Genes: SLC27A2

627. (reversible) (No4) (HMR_3001_REVNo4)
   0.00023148 prot_P33121 [extracellular] + pmet_HMR_3001_REV [endoplasmic reticulum] => (4Z,7Z,10Z,13Z,16Z)-DPA [endoplasmic reticulum] + ATP [endoplasmic reticulum] + CoA [endoplasmic reticulum]
   Genes: ACSL1

628. (reversible) (No5) (HMR_3001_REVNo5)
   0.00023148 prot_Q9ULC5 [extracellular] + pmet_HMR_3001_REV [endoplasmic reticulum] => (4Z,7Z,10Z,13Z,16Z)-DPA [endoplasmic reticulum] + ATP [endoplasmic reticulum] + CoA [endoplasmic reticulum]
   Genes: ACSL5

629. (No2) (HMR_3001No2)
   0.0095785 prot_O95573 [extracellular] + pmet_HMR_3001 [endoplasmic reticulum] => (4Z,7Z,10Z,13Z,16Z)-docosapentaenoyl-CoA [endoplasmic reticulum] + AMP [endoplasmic reticulum] + PPi [endoplasmic reticulum]
   Genes: ACSL3

630. (No3) (HMR_3001No3)
   0.0095785 prot_O14975 [extracellular] + pmet_HMR_3001 [endoplasmic reticulum] => (4Z,7Z,10Z,13Z,16Z)-docosapentaenoyl-CoA [endoplasmic reticulum] + AMP [endoplasmic reticulum] + PPi [endoplasmic reticulum]
   Genes: SLC27A2

631. (No4) (HMR_3001No4)
   0.0095785 prot_P33121 [extracellular] + pmet_HMR_3001 [endoplasmic reticulum] => (4Z,7Z,10Z,13Z,16Z)-docosapentaenoyl-CoA [endoplasmic reticulum] + AMP [endoplasmic reticulum] + PPi [endoplasmic reticulum]
   Genes: ACSL1

632. (No5) (HMR_3001No5)
   0.0095785 prot_Q9ULC5 [extracellular] + pmet_HMR_3001 [endoplasmic reticulum] => (4Z,7Z,10Z,13Z,16Z)-docosapentaenoyl-CoA [endoplasmic reticulum] + AMP [endoplasmic reticulum] + PPi [endoplasmic reticulum]
   Genes: ACSL5

633. (arm) (arm_HMR_3002)
   (11Z,14Z)-eicosadienoic acid + ATP + CoA => pmet_HMR_3002  (endoplasmic reticulum)
   Genes: ACSL4 or ACSL3 or SLC27A2 or ACSL1 or ACSL5

634. (No1) (HMR_3002No1)
   0.0095785 prot_O60488 [extracellular] + pmet_HMR_3002 [endoplasmic reticulum] => (11Z,14Z)-eicosadienoyl-CoA [endoplasmic reticulum] + AMP [endoplasmic reticulum] + PPi [endoplasmic reticulum]
   Genes: ACSL4

635. (reversible) (arm) (arm_HMR_3002_REV)
   (11Z,14Z)-eicosadienoyl-CoA + AMP + PPi => pmet_HMR_3002_REV  (endoplasmic reticulum)
   Genes: ACSL4 or ACSL3 or SLC27A2 or ACSL1 or ACSL5

636. (reversible) (No1) (HMR_3002_REVNo1)
   0.00023148 prot_O60488 [extracellular] + pmet_HMR_3002_REV [endoplasmic reticulum] => (11Z,14Z)-eicosadienoic acid [endoplasmic reticulum] + ATP [endoplasmic reticulum] + CoA [endoplasmic reticulum]
   Genes: ACSL4

637. (reversible) (No2) (HMR_3002_REVNo2)
   0.00023148 prot_O95573 [extracellular] + pmet_HMR_3002_REV [endoplasmic reticulum] => (11Z,14Z)-eicosadienoic acid [endoplasmic reticulum] + ATP [endoplasmic reticulum] + CoA [endoplasmic reticulum]
   Genes: ACSL3

638. (reversible) (No3) (HMR_3002_REVNo3)
   0.00023148 prot_O14975 [extracellular] + pmet_HMR_3002_REV [endoplasmic reticulum] => (11Z,14Z)-eicosadienoic acid [endoplasmic reticulum] + ATP [endoplasmic reticulum] + CoA [endoplasmic reticulum]
   Genes: SLC27A2

639. (reversible) (No4) (HMR_3002_REVNo4)
   0.00023148 prot_P33121 [extracellular] + pmet_HMR_3002_REV [endoplasmic reticulum] => (11Z,14Z)-eicosadienoic acid [endoplasmic reticulum] + ATP [endoplasmic reticulum] + CoA [endoplasmic reticulum]
   Genes: ACSL1

640. (reversible) (No5) (HMR_3002_REVNo5)
   0.00023148 prot_Q9ULC5 [extracellular] + pmet_HMR_3002_REV [endoplasmic reticulum] => (11Z,14Z)-eicosadienoic acid [endoplasmic reticulum] + ATP [endoplasmic reticulum] + CoA [endoplasmic reticulum]
   Genes: ACSL5

641. (No2) (HMR_3002No2)
   0.0095785 prot_O95573 [extracellular] + pmet_HMR_3002 [endoplasmic reticulum] => (11Z,14Z)-eicosadienoyl-CoA [endoplasmic reticulum] + AMP [endoplasmic reticulum] + PPi [endoplasmic reticulum]
   Genes: ACSL3

642. (No3) (HMR_3002No3)
   0.0095785 prot_O14975 [extracellular] + pmet_HMR_3002 [endoplasmic reticulum] => (11Z,14Z)-eicosadienoyl-CoA [endoplasmic reticulum] + AMP [endoplasmic reticulum] + PPi [endoplasmic reticulum]
   Genes: SLC27A2

643. (No4) (HMR_3002No4)
   0.0095785 prot_P33121 [extracellular] + pmet_HMR_3002 [endoplasmic reticulum] => (11Z,14Z)-eicosadienoyl-CoA [endoplasmic reticulum] + AMP [endoplasmic reticulum] + PPi [endoplasmic reticulum]
   Genes: ACSL1

644. (No5) (HMR_3002No5)
   0.0095785 prot_Q9ULC5 [extracellular] + pmet_HMR_3002 [endoplasmic reticulum] => (11Z,14Z)-eicosadienoyl-CoA [endoplasmic reticulum] + AMP [endoplasmic reticulum] + PPi [endoplasmic reticulum]
   Genes: ACSL5

645. (arm) (arm_HMR_3003)
   (13Z,16Z)-docosadienoic acid + ATP + CoA => pmet_HMR_3003  (endoplasmic reticulum)
   Genes: ACSL4 or ACSL3 or SLC27A2 or ACSL1 or ACSL5

646. (No1) (HMR_3003No1)
   0.0095785 prot_O60488 [extracellular] + pmet_HMR_3003 [endoplasmic reticulum] => (13Z,16Z)-docosadienoyl-CoA [endoplasmic reticulum] + AMP [endoplasmic reticulum] + PPi [endoplasmic reticulum]
   Genes: ACSL4

647. (reversible) (arm) (arm_HMR_3003_REV)
   (13Z,16Z)-docosadienoyl-CoA + AMP + PPi => pmet_HMR_3003_REV  (endoplasmic reticulum)
   Genes: ACSL4 or ACSL3 or SLC27A2 or ACSL1 or ACSL5

648. (reversible) (No1) (HMR_3003_REVNo1)
   0.00023148 prot_O60488 [extracellular] + pmet_HMR_3003_REV [endoplasmic reticulum] => (13Z,16Z)-docosadienoic acid [endoplasmic reticulum] + ATP [endoplasmic reticulum] + CoA [endoplasmic reticulum]
   Genes: ACSL4

649. (reversible) (No2) (HMR_3003_REVNo2)
   0.00023148 prot_O95573 [extracellular] + pmet_HMR_3003_REV [endoplasmic reticulum] => (13Z,16Z)-docosadienoic acid [endoplasmic reticulum] + ATP [endoplasmic reticulum] + CoA [endoplasmic reticulum]
   Genes: ACSL3

650. (reversible) (No3) (HMR_3003_REVNo3)
   0.00023148 prot_O14975 [extracellular] + pmet_HMR_3003_REV [endoplasmic reticulum] => (13Z,16Z)-docosadienoic acid [endoplasmic reticulum] + ATP [endoplasmic reticulum] + CoA [endoplasmic reticulum]
   Genes: SLC27A2

651. (reversible) (No4) (HMR_3003_REVNo4)
   0.00023148 prot_P33121 [extracellular] + pmet_HMR_3003_REV [endoplasmic reticulum] => (13Z,16Z)-docosadienoic acid [endoplasmic reticulum] + ATP [endoplasmic reticulum] + CoA [endoplasmic reticulum]
   Genes: ACSL1

652. (reversible) (No5) (HMR_3003_REVNo5)
   0.00023148 prot_Q9ULC5 [extracellular] + pmet_HMR_3003_REV [endoplasmic reticulum] => (13Z,16Z)-docosadienoic acid [endoplasmic reticulum] + ATP [endoplasmic reticulum] + CoA [endoplasmic reticulum]
   Genes: ACSL5

653. (No2) (HMR_3003No2)
   0.0095785 prot_O95573 [extracellular] + pmet_HMR_3003 [endoplasmic reticulum] => (13Z,16Z)-docosadienoyl-CoA [endoplasmic reticulum] + AMP [endoplasmic reticulum] + PPi [endoplasmic reticulum]
   Genes: ACSL3

654. (No3) (HMR_3003No3)
   0.0095785 prot_O14975 [extracellular] + pmet_HMR_3003 [endoplasmic reticulum] => (13Z,16Z)-docosadienoyl-CoA [endoplasmic reticulum] + AMP [endoplasmic reticulum] + PPi [endoplasmic reticulum]
   Genes: SLC27A2

655. (No4) (HMR_3003No4)
   0.0095785 prot_P33121 [extracellular] + pmet_HMR_3003 [endoplasmic reticulum] => (13Z,16Z)-docosadienoyl-CoA [endoplasmic reticulum] + AMP [endoplasmic reticulum] + PPi [endoplasmic reticulum]
   Genes: ACSL1

656. (No5) (HMR_3003No5)
   0.0095785 prot_Q9ULC5 [extracellular] + pmet_HMR_3003 [endoplasmic reticulum] => (13Z,16Z)-docosadienoyl-CoA [endoplasmic reticulum] + AMP [endoplasmic reticulum] + PPi [endoplasmic reticulum]
   Genes: ACSL5